Reactions with no subsystem in an organism or community that the file does not name (part 2 of 15)
Subsystem of gmx (ericamanga/SoybeanSeedModel), a genome-scale metabolic model of an organism or community that the file does not name. It holds 2619 reactions and 6079 genes.

- H+ + NADH + 1-hydroxy-2-methyl-2-(E)-butenyl 4-diphosphate -> NAD+ + H2O + dimethylallyl diphosphate in the plastid. RXN0-884, encoded by GLYMA.12G046000 or GLYMA.11G120900.
- H2O + L-histidinol-phosphate -> phosphate + histidinol in the plastid. HISTIDPHOS-RXN, encoded by GLYMA.04G009800 or GLYMA.06G009800.
- NAD+ + histidinol -> H+ + NADH + histidinal in the plastid. Histidinol dehydrogenase, encoded by GLYMA.20G022700 or GLYMA.15G131700 or GLYMA.08G081500 or GLYMA.09G025600.
- NAD+ + H2O + histidinal -> 2 H+ + NADH + L-Histidine in the plastid. Histidinal dehydrogenase, encoded by GLYMA.20G022700 or GLYMA.15G131700 or GLYMA.08G081500 or GLYMA.09G025600.
- 2 NAD+ + H2O + histidinol -> 3 H+ + 2 NADH + L-Histidine in the plastid. RXN-8001, encoded by GLYMA.20G022700 or GLYMA.15G131700 or GLYMA.08G081500 or GLYMA.09G025600.
- NAD+ + (S)-malate <-> H+ + NADH + Oxaloacetate in the plastid. MALATE-DEH-RXN, encoded by GLYMA.05G026300 or GLYMA.07G113600 or GLYMA.12G159300 or GLYMA.06G231500 or GLYMA.11G043900 or GLYMA.13G104800 or GLYMA.07G185400 or GLYMA.02G005500 or GLYMA.08G063800 or GLYMA.10G006500 or GLYMA.17G100600 or GLYMA.01G197700 or GLYMA.01G197700 or GLYMA.17G100600 or GLYMA.10G006500 or GLYMA.08G063800 or GLYMA.02G005500 or GLYMA.07G185400 or GLYMA.13G104800 or GLYMA.11G043900 or GLYMA.06G231500 or GLYMA.12G159300 or GLYMA.07G113600 or GLYMA.05G026300.
- H+ + Oxaloacetate -> CARBON-DIOXIDE_p + Pyruvate in the plastid. OXALODECARB-RXN, encoded by GLYMA.15G063400 or GLYMA.18G242200 or GLYMA.09G250300 or GLYMA.13G250900.
- H2O + N-acetyl-L-ornithine -> Acetate + L-ornithine in the plastid. ACETYLORNDEACET-RXN, encoded by GLYMA.01G198600 or GLYMA.11G043300.
- acetyl-CoA + ATP + hydrogen carbonate -> H+ + phosphate + ADP + malonyl-CoA in the plastid. ACETYL-COA-CARBOXYLTRANSFER-RXN, encoded by GLYMA.04G104900 or GLYMA.06G263800 or GLYMA.10G109600 or GLYMA.07G137400 or GLYMA.06G105900 or GLYMA.05G221100 or GLYMA.18G196000 or GLYMA.08G027600 or GLYMA.18G195700 or GLYMA.13G057400 or GLYMA.15G248500 or GLYMA.18G195900 or GLYMA.19G028800 or GLYMA.18G265300 or GLYMA.18G243500 or GLYMA.11G233700 or GLYMA.15G010300 or GLYMA.18G023300 or GLYMA.13G363500 or GLYMA.09G248900.
- H+ + malonyl-CoA + a palmitoyl-[acp] -> CARBON-DIOXIDE_p + coenzyme A + 3-oxo-stearoyl-ACPs_p in the plastid. RXN_9632_p, no gene assigned.
- L-Cysteine + O-phospho-L-homoserine -> phosphate + L-cystathionine in the plastid. CYSPH-RXN, encoded by GLYMA.05G113800 or GLYMA.09G235400 or GLYMA.18G261600.
- ATP + Glycine + 5-phospho-beta;-D-ribosylamine -> H+ + phosphate + ADP + N1-(5-phospho-beta;-D-ribosyl)glycinamide in the plastid. GLYRIBONUCSYN-RXN, encoded by GLYMA.10G156900.
- 10-FORMYL-THF_p + N1-(5-phospho-beta;-D-ribosyl)glycinamide -> H+ + Tetrahydrofolate + N2-formyl-N1-(5-phospho-beta;-D-ribosyl)glycinamide in the plastid. GART-RXN, encoded by GLYMA.16G037200 or GLYMA.19G115900.
- NAD + H2O + salicylaldehyde -> 2 H+ + NADH + salicylate in the cytosol. 1.2.1.65-RXN, no gene assigned.
- salicylate + UDP-alpha;-D-glucose -> H+ + UDP + salicylate 2-O-beta;-D-glucoside in the cytosol. RXN-11658, encoded by GLYMA.13G061400 or GLYMA.08G125600 or GLYMA.07G254900 or GLYMA.02G105100 or GLYMA.02G104900 or GLYMA.02G104700 or GLYMA.02G105300 or GLYMA.11G000500 or GLYMA.02G104800 or GLYMA.02G310200.
- salicylate + UDP-alpha;-D-glucose -> UDP + salicylate beta;-D-glucose ester in the cytosol. RXN-11659, encoded by GLYMA.13G061400 or GLYMA.08G125600 or GLYMA.07G254900 or GLYMA.02G105100 or GLYMA.02G104900 or GLYMA.02G104700 or GLYMA.02G105300 or GLYMA.11G000500 or GLYMA.02G104800 or GLYMA.02G310200.
- salicylate + S-adenosyl-L-methionine -> S-adenosyl-L-homocysteine + 1-O-methylsalicylate in the cytosol. RXN-6723, encoded by GLYMA.16G134500 or GLYMA.16G134000 or GLYMA.16G134400 or GLYMA.09G254100 or GLYMA.02G053900 or GLYMA.02G054200 or GLYMA.16G134600 or GLYMA.18G238800 or GLYMA.16G134700 or GLYMA.01G171600 or GLYMA.16G134100 or GLYMA.06G010700.
- H2O + S-adenosyl-L-homocysteine -> adenosine + HOMO-CYS_c in the cytosol. ADENOSYLHOMOCYSTEINASE-RXN, encoded by GLYMA.05G152000 or GLYMA.11G254700 or GLYMA.20G047200 or GLYMA.08G108800.
- H+ + H2O + adenosine -> ammonium + inosine in the cytosol. ADENODEAMIN-RXN, encoded by GLYMA.15G106200 or GLYMA.13G206500 or GLYMA.17G015300 or GLYMA.07G258900.
- phosphate + inosine -> alpha;-D-ribose-1-phosphate + hypoxanthine in the cytosol. inosine phosphorylase, no gene assigned.
- NAD + H2O + hypoxanthine -> H+ + NADH + xanthine in the cytosol. RXN-7682, encoded by GLYMA.15G034000 or GLYMA.13G340300.
- NAD + H2O + xanthine -> H+ + NADH + Urate in the cytosol. RXN0-901, encoded by GLYMA.15G034000 or GLYMA.13G340300 or GLYMA.09G097400.
- H+ + NADH + oxygen + Urate -> NAD + H2O + 5-hydroxyisourate in the cytosol. RXN-11186, encoded by GLYMA.20G105500.
- H2O + inosine -> D-ribofuranose + hypoxanthine in the cytosol. INOSINE-NUCLEOSIDASE-RXN, encoded by GLYMA.20G000200 or GLYMA.03G193800 or GLYMA.19G193700 or GLYMA.09G285900 or GLYMA.09G138800 or GLYMA.04G126900 or GLYMA.17G021400 or GLYMA.13G213000 or GLYMA.07G253000 or GLYMA.13G212900.
- aldehydo-D-ribose <-> D-ribofuranose in the cytosol. RXN-14882, no gene assigned.
- ATP + adenosine -> H+ + ADP + AMP in the cytosol. ADENOSINE-KINASE-RXN, encoded by GLYMA.08G280800 or GLYMA.U029400 or GLYMA.10G058000 or GLYMA.03G181900 or GLYMA.19G182400 or GLYMA.13G144800.
- H2O + adenosine -> D-ribofuranose + adenine in the cytosol. ADENOSINE-NUCLEOSIDASE-RXN, encoded by GLYMA.03G193800 or GLYMA.19G193700 or GLYMA.09G138800 or GLYMA.04G126900 or GLYMA.17G021400 or GLYMA.13G213000 or GLYMA.07G253000 or GLYMA.13G212900.
- adenine + 5-phospho-alpha;-D-ribose 1-diphosphate -> diphosphate + AMP in the cytosol. ADENPRIBOSYLTRAN-RXN, encoded by GLYMA.06G045500 or GLYMA.05G056500 or GLYMA.04G045000 or GLYMA.11G031200 or GLYMA.17G212100 or GLYMA.17G138800 or GLYMA.06G067200 or GLYMA.14G115700 or GLYMA.14G108000 or GLYMA.01G210800 or GLYMA.04G065800 or GLYMA.14G109700 or GLYMA.09G127800 or GLYMA.14G135200.
- phosphate + adenosine -> adenine + alpha;-D-ribose-1-phosphate in the cytosol. adenosine phosphorylase, no gene assigned.
- HOMO-CYS_c + N5-methyl--tetrahydropteroyl tri-L-glutamate -> L-Methionine + tetrahydropteroyl tri-L-glutamate in the cytosol. HOMOCYSMET-RXN, encoded by GLYMA.19G114500 or GLYMA.17G188100 or GLYMA.17G183900 or GLYMA.20G055900 or GLYMA.17G184900 or GLYMA.16G038300 or GLYMA.13G028400 or GLYMA.17G188000 or GLYMA.04G149000 or GLYMA.17G178900 or GLYMA.05G090100.
- H+ + ATP + L-Methionine + MET-tRNAs_c -> diphosphate + AMP + L-methionyl-tRNAmet in the cytosol. METHIONINE--TRNA-LIGASE-RXN, encoded by GLYMA.06G142400 or GLYMA.04G222900 or GLYMA.12G018400 or GLYMA.20G099600 or GLYMA.13G000200 or GLYMA.10G289600 or GLYMA.12G018300.
- L-methionyl-tRNAmet + Protein-polymerisation-cost_c + Protein-processing-cost_c + Protein-tranlocation-cost_c -> MET-tRNAs_c in the cytosol. pMET_biomass, no gene assigned.
- H2O + L-Methionine -> 2-oxobutanoate + ammonium + methanethiol in the cytosol. METHIONINE-GAMMA-LYASE-RXN, encoded by GLYMA.10G172700 or GLYMA.02G087900 or GLYMA.13G001200 or GLYMA.12G147900 or GLYMA.06G253600.
- S-adenosyl-L-methionine + L-Methionine -> S-adenosyl-L-homocysteine + S-methyl-L-methionine in the cytosol. METHIONINE-S-METHYLTRANSFERASE-RXN, encoded by GLYMA.12G000300 or GLYMA.08G035500 or GLYMA.16G000200 or GLYMA.12G163700.
- H2O + S-adenosyl-L-homocysteine -> adenine + S-ribosyl-L-homocysteine in the cytosol. ADENOSYLHOMOCYSTEINE-NUCLEOSIDASE-RXN, encoded by GLYMA.06G084200 or GLYMA.07G083700 or GLYMA.07G083900 or GLYMA.04G082600.
- H2O + S-adenosyl-L-homocysteine -> ammonium + S-Inosyl-L-homocysteine in the cytosol. S-ADENOSYLHOMOCYSTEINE-DEAMINASE-RXN, encoded by GLYMA.20G249400.
- HOMO-CYS_c + S-methyl-L-methionine -> H+ + 2 L-Methionine in the cytosol. MMUM-RXN, encoded by GLYMA.20G148900 or GLYMA.08G261200 or GLYMA.19G158800.
- indole-3-acetate + ATP + L-Methionine -> H+ + diphosphate + AMP + indole-3-acetyl-methionine in the cytosol. RXN-10431, encoded by GLYMA.02G154600 or GLYMA.17G165500 or GLYMA.10G019700 or GLYMA.05G101300 or GLYMA.17G165300 or GLYMA.02G125600 or GLYMA.11G051600 or GLYMA.01G190600 or GLYMA.12G103500 or GLYMA.06G301000 or GLYMA.06G260800 or GLYMA.13G304000 or GLYMA.12G197800 or GLYMA.12G141000 or GLYMA.13G284600 or GLYMA.12G216700.
- L-Methionine -> H+ + methanethiol + (2Z)-2-aminobut-2-enoate in the cytosol. RXN-14301, encoded by GLYMA.10G172700 or GLYMA.02G087900 or GLYMA.13G001200 or GLYMA.12G147900 or GLYMA.06G253600.
- (2Z)-2-aminobut-2-enoate -> 2-iminobutanoate in the cytosol. RXN-15121, no gene assigned.
- H+ + H2O + 2-iminobutanoate -> 2-oxobutanoate + ammonium in the cytosol. RXN-15123, no gene assigned.
- L-Methionine + indole-3-pyruvate -> CPD-479_c + L-Tryptophan in the cytosol. RXN-14685, encoded by GLYMA.15G012300 or GLYMA.13G361500.
- L-Methionine + 2-oxoglutaramate <-> L-glutamine + CPD-479_c in the cytosol. RXN-15650, encoded by GLYMA.06G110900 or GLYMA.04G251800 or GLYMA.02G014800 or GLYMA.06G111000 or GLYMA.10G015400.
- H2O + ATP + L-aspartyl-tRNAasn + L-glutamine -> H+ + L-glutamate + phosphate + ADP + L-asparaginyl-tRNAasn in the cytosol. 6.3.5.6-RXN, encoded by GLYMA.05G199000 or GLYMA.08G106000 or GLYMA.05G149500 or GLYMA.08G006300 or GLYMA.20G042500 or GLYMA.10G214200 or GLYMA.20G177400 or GLYMA.08G106200 or GLYMA.05G240000 or GLYMA.08G047100.
- H2O + L-asparaginyl-tRNAasn -> 2 H+ + L-Asparagine + ASN-tRNAs_c in the cytosol. L-asparaginyl-tRNAasn hydrolase, no gene assigned.
- H2O + L-Asparagine -> L-aspartate + ammonium in the cytosol. ASPARAGHYD-RXN, encoded by GLYMA.11G180900 or GLYMA.12G092300 or GLYMA.04G042100 or GLYMA.17G238200 or GLYMA.06G043000 or GLYMA.14G086300 or GLYMA.03G096900.
- ATP + L-aspartate + L-citrulline -> H+ + diphosphate + AMP + L-arginino-succinate in the cytosol. ARGSUCCINSYN-RXN, encoded by GLYMA.05G046900 or GLYMA.17G128600 or GLYMA.05G046700 or GLYMA.05G236000 or GLYMA.08G043400 or GLYMA.06G171600.
- L-arginino-succinate -> L-arginine + fumarate in the cytosol. ARGSUCCINLYA-RXN, encoded by GLYMA.04G094600 or GLYMA.06G096700.
- H+ + L-arginine -> CO2 + agmatine in the cytosol. ARGDECARBOX-RXN, encoded by GLYMA.04G007700 or GLYMA.06G007500 or GLYMA.12G049000.
- H2O + agmatine -> urea + putrescine in the cytosol. AGMATIN-RXN, no gene assigned.
- oxygen + H2O + putrescine -> hydrogen peroxide + ammonium + 4-aminobutanal in the cytosol. PUTRESCINE-OXIDASE-RXN, encoded by GLYMA.17G019300 or GLYMA.20G145200 or GLYMA.20G145300.
- NAD + H2O + 4-aminobutanal -> 2 H+ + NADH + 4-AMINO-BUTYRATE_c in the cytosol. AMINOBUTDEHYDROG-RXN, encoded by GLYMA.11G174600 or GLYMA.06G186300 or GLYMA.05G033500.
- 4-aminobutanal <-> H2O + 1-pyrroline in the cytosol. RXN-6423, no gene assigned.
- putrescine + S-adenosyl 3-(methylthio)propylamine -> H+ + spermidine + S-methyl-5'-thioadenosine in the cytosol. SPERMIDINESYN-RXN, encoded by GLYMA.17G085800 or GLYMA.17G207500 or GLYMA.08G288100 or GLYMA.17G225500 or GLYMA.05G034900 or GLYMA.06G184100 or GLYMA.18G137100 or GLYMA.04G180500 or GLYMA.02G033900 or GLYMA.17G091100 or GLYMA.05G036300 or GLYMA.17G092400 or GLYMA.06G126700 or GLYMA.01G031700 or GLYMA.04G237300 or GLYMA.14G099200.
- H2O + S-methyl-5'-thioadenosine -> S-methyl-5-thio-D-ribose + adenine in the cytosol. METHYLTHIOADENOSINE-NUCLEOSIDASE-RXN, encoded by GLYMA.06G084200 or GLYMA.07G083700 or GLYMA.07G083900 or GLYMA.04G082600 or GLYMA.04G006000 or GLYMA.04G005900 or GLYMA.06G005600 or GLYMA.06G005700.
- ATP + S-methyl-5-thio-D-ribose -> H+ + ADP + S-methyl-5-thio-alpha;-D-ribose 1-phosphate in the cytosol. 5-METHYLTHIORIBOSE-KINASE-RXN, encoded by GLYMA.10G261300 or GLYMA.20G129700 or GLYMA.01G244200.
- S-methyl-5-thio-alpha;-D-ribose 1-phosphate -> 5-methylthioribulose 1-phosphate in the cytosol. 5.3.1.23-RXN, encoded by GLYMA.15G178600 or GLYMA.09G070700.
- 5-methylthioribulose 1-phosphate -> H2O + 5-(methylthio)-2,3-dioxopentyl 1-phosphate in the cytosol. R145-RXN, encoded by GLYMA.13G276000 or GLYMA.06G240100 or GLYMA.12G225300 or GLYMA.12G153200 or GLYMA.02G024900.
- H2O + 5-(methylthio)-2,3-dioxopentyl 1-phosphate -> H+ + phosphate + 1,2-dihydroxy-5-(methylthio)pent-1-en-3-one in the cytosol. 3.1.3.77-RXN, encoded by GLYMA.12G153200 or GLYMA.06G240100 or GLYMA.12G225300 or GLYMA.13G276000.
- oxygen + 1,2-dihydroxy-5-(methylthio)pent-1-en-3-one -> H+ + Formate + carbon monoxide + 3-(methylthio)propanoate in the cytosol. R146-RXN, encoded by GLYMA.20G150200 or GLYMA.10G244100.
- oxygen + 1,2-dihydroxy-5-(methylthio)pent-1-en-3-one -> H+ + Formate + CPD-479_c in the cytosol. R147-RXN, encoded by GLYMA.20G150100 or GLYMA.07G116400 or GLYMA.10G244300 or GLYMA.20G150200 or GLYMA.10G244100.
- 5-(methylthio)-2,3-dioxopentyl 1-phosphate -> H+ + 2-hydroxy-5-(methylthio)-3-oxopent-1-enyl 1-phosphate in the cytosol. R82-RXN, encoded by GLYMA.12G153200 or GLYMA.06G240100 or GLYMA.12G225300 or GLYMA.13G276000.
- H2O + 2-hydroxy-5-(methylthio)-3-oxopent-1-enyl 1-phosphate -> phosphate + 1,2-dihydroxy-5-(methylthio)pent-1-en-3-one in the cytosol. R83-RXN, encoded by GLYMA.12G153200 or GLYMA.06G240100 or GLYMA.12G225300 or GLYMA.13G276000.
- H+ + H2O + S-methyl-5'-thioadenosine -> ammonium + S-methyl-5'-thioinosine in the cytosol. RXN-10035, encoded by GLYMA.20G249400.
- oxygen + H2O + spermidine -> hydrogen peroxide + 4-aminobutanal + propane-1,3-diamine in the cytosol. RXN-10747, no gene assigned.
- oxygen + H2O + propane-1,3-diamine -> hydrogen peroxide + 3-aminopropanal + ammonium in the cytosol. RXN-6381, no gene assigned.
- NADP+ + H2O + 3-aminopropanal -> 2 H+ + NADPH + beta;-alanine in the cytosol. RXN-6382, no gene assigned.
- beta;-alanine + ATP + L-GAMMA-GLUTAMYLCYSTEINE_c -> H+ + phosphate + ADP + homoglutathione in the cytosol. HOMOGLUTATHIONE-SYNTHASE-RXN, encoded by GLYMA.03G240600.
- GSH + homoglutathione -> Glycine + gamma;-Glu-Cys-gamma;-Glu-Cys-beta;-Ala in the cytosol. RXN-12529, encoded by GLYMA.03G165000 or GLYMA.19G166400 or G-14597.
- ATP + Glycine + L-GAMMA-GLUTAMYLCYSTEINE_c -> H+ + GSH + phosphate + ADP in the cytosol. GLUTATHIONE-SYN-RXN, encoded by GLYMA.19G237900 or GLYMA.19G237800 or GLYMA.19G237700 or GLYMA.03G240600.
- NAD + formaldehyde + GSH -> H+ + NADH + S-formylglutathione in the cytosol. Formaldehyde dehydrogenase (glutathione), encoded by GLYMA.10G041000 or GLYMA.03G168700 or GLYMA.19G170100.
- H2O + S-formylglutathione -> H+ + Formate + GSH in the cytosol. S-FORMYLGLUTATHIONE-HYDROLASE-RXN, encoded by GLYMA.10G106900 or GLYMA.02G186700.
- 2 GSH + L-dehydro-ascorbate -> H+ + glutathione disulfide + L-ascorbate in the cytosol. 1.8.5.1-RXN, encoded by GLYMA.18G040100 or GLYMA.11G216400 or GLYMA.20G240300 or GLYMA.14G096700 or GLYMA.09G280900 or GLYMA.06G052600 or GLYMA.15G010700 or GLYMA.04G051900 or GLYMA.02G263800 or GLYMA.08G209900 or GLYMA.17G227700 or GLYMA.14G057300 or GLYMA.13G363100 or GLYMA.07G032600 or GLYMA.03G056300 or GLYMA.10G291100.
- H+ + oxygen + L-ascorbate + 1-aminocyclopropane-1-carboxylate -> CO2 + 2 H2O + L-dehydro-ascorbate + ethylene + hydrogen cyanide in the cytosol. ETHYL-RXN, encoded by GLYMA.11G035300 or GLYMA.09G107100 or GLYMA.11G035700 or GLYMA.17G144300 or GLYMA.05G112800 or GLYMA.08G029200 or GLYMA.14G049200 or GLYMA.05G062400 or GLYMA.04G170500 or GLYMA.02G268200 or GLYMA.06G117200 or GLYMA.17G009800 or GLYMA.16G077900 or GLYMA.07G129000 or GLYMA.14G049500 or GLYMA.04G245900 or GLYMA.14G048900 or GLYMA.08G050400 or GLYMA.15G112700 or GLYMA.02G268400 or GLYMA.09G008400 or GLYMA.02G268000 or GLYMA.14G049000 or GLYMA.02G268500 or GLYMA.07G264200 or GLYMA.01G008400 or GLYMA.17G169100 or GLYMA.05G222400.
- L-cysteine + hydrogen cyanide -> H+ + 3-cyano-L-alanine + hydrogen sulfide in the cytosol. L-3-CYANOALANINE-SYNTHASE-RXN, no gene assigned.
- H+ + H2O + 3-cyano-L-alanine -> L-Asparagine in the cytosol. 3-CYANOALANINE-HYDRATASE-RXN, encoded by GLYMA.11G180900 or GLYMA.12G092300.
- H+ + ATP + L-Asparagine + ASN-tRNAs_c -> diphosphate + AMP + L-asparaginyl-tRNAasn in the cytosol. ASPARAGINE__TRNA_LIGASE_RXN_c, encoded by GLYMA.09G110400 or GLYMA.05G224000 or GLYMA.17G142000 or GLYMA.08G031100 or GLYMA.16G083800 or GLYMA.05G059500 or GLYMA.03G089300.
- L-asparaginyl-tRNAasn + Protein-polymerisation-cost_c + Protein-processing-cost_c + Protein-tranlocation-cost_c -> ASN-tRNAs_c in the cytosol. pASN_biomass, no gene assigned.
- H+ + 2 H2O + 3-cyano-L-alanine -> L-aspartate + ammonium in the cytosol. 3.5.5.4-RXN, encoded by GLYMA.11G180900 or GLYMA.12G092300.
- ATP + L-aspartate + ammonium -> H+ + diphosphate + L-Asparagine + AMP in the cytosol. ASNSYNA-RXN, encoded by GLYMA.20G025400 or GLYMA.09G131000 or GLYMA.11G171400 or GLYMA.11G240200 or GLYMA.18G017200 or GLYMA.11G170300 or GLYMA.18G061100 or GLYMA.14G195000 or GLYMA.02G228100.
- H2O + ATP + L-aspartate + L-glutamine -> H+ + L-glutamate + diphosphate + L-Asparagine + AMP in the cytosol. ASNSYNB-RXN, encoded by GLYMA.20G025400 or GLYMA.09G131000 or GLYMA.11G171400 or GLYMA.11G240200 or GLYMA.18G017200 or GLYMA.11G170300 or GLYMA.18G061100 or GLYMA.14G195000 or GLYMA.02G228100.
- 2-oxoglutarate + (S)-3-amino-2-methylpropanoate <-> L-glutamate + (S)-methylmalonate-semialdehyde in the cytosol. 2.6.1.22-RXN, no gene assigned.
- (R)-methylmalonate-semialdehyde <-> (S)-methylmalonate-semialdehyde in the cytosol. RXN-14056, no gene assigned.
- 2-oxoglutarate + L-dopa <-> L-glutamate + 3,4-dihydroxyphenylpyruvate in the cytosol. 2.6.1.49-RXN, no gene assigned.
- H+ + NADPH + 3,4-dihydroxyphenylpyruvate -> NADP+ + (R)-3- (3,4-dihydroxyphenyl)lactate in the cytosol. RXN-7632, encoded by GLYMA.07G019900 or GLYMA.15G016100.
- caffeoyl-CoA + (R)-3- (3,4-dihydroxyphenyl)lactate -> coenzyme A + rosmarinate in the cytosol. RXN-7633, encoded by GLYMA.17G206400.
- 2-oxoglutarate + nicotianamine <-> 3''-deamino-3''-oxonicotianamine + L-glutamate in the cytosol. 2.6.1.80-RXN, encoded by GLYMA.13G295000 or GLYMA.12G205900 or GLYMA.13G294900.
- H+ + NADPH + 3''-deamino-3''-oxonicotianamine -> NADP+ + 2'-deoxymugineate in the cytosol. 1.1.1.285-RXN, encoded by GLYMA.09G169800.
- H+ + NADH + 3''-deamino-3''-oxonicotianamine -> NAD + 2'-deoxymugineate in the cytosol. 1.1.1.285-RXN, encoded by GLYMA.09G169800.
- 2-oxoglutarate + L-ALPHA-ALANINE_c <-> pyruvate + L-glutamate in the cytosol. GPT, encoded by GLYMA.02G038100 or GLYMA.01G026700 or GLYMA.16G013900 or GLYMA.07G045900 or GLYMA.01G027400 or GLYMA.02G037600.
- 2-oxoglutarate + L-aspartate <-> L-glutamate + Oxaloacetate in the cytosol. ASPAMINOTRANS-RXN, encoded by GLYMA.08G138800 or GLYMA.11G238300 or GLYMA.11G238200 or GLYMA.05G181000 or GLYMA.18G019100 or GLYMA.18G177700 or GLYMA.06G082400 or GLYMA.03G037700 or GLYMA.17G216000 or GLYMA.04G080700 or GLYMA.14G111800 or GLYMA.01G131100 or GLYMA.06G275700 or GLYMA.16G203600 or GLYMA.09G152700 or GLYMA.12G129700.
- 2-oxoglutarate + L-Isoleucine <-> L-glutamate + (S)-3-methyl-2-oxopentanoate in the cytosol. Isoleucine transaminase, encoded by GLYMA.10G156700 or GLYMA.03G240100.
- 2-oxoglutarate + L-Leucine <-> L-glutamate + 4-methyl-2-oxopentanoate in the cytosol. BRANCHED-CHAINAMINOTRANSFERLEU-RXN, encoded by GLYMA.01G196300 or GLYMA.08G063300 or GLYMA.07G186100 or GLYMA.08G063200 or GLYMA.11G045300 or GLYMA.08G063000 or GLYMA.04G049200 or GLYMA.07G186000 or GLYMA.06G050100 or GLYMA.01G027400 or GLYMA.02G037600 or GLYMA.07G168700 or GLYMA.10G156700 or GLYMA.03G240100.
- 2-oxoglutarate + L-Valine <-> L-glutamate + 3-methyl-2-oxobutanoate in the cytosol. Valine transaminase, encoded by GLYMA.10G156700 or GLYMA.03G240100.
- H2O + METHYLENE-THF_c + 3-methyl-2-oxobutanoate -> 2-dehydropantoate + Tetrahydrofolate in the cytosol. 3_CH3_2_OXOBUTANOATE_OH_CH3_XFER_RXN_c, encoded by GLYMA.09G254700 or GLYMA.18G238300 or GLYMA.07G064600.
- H+ + NADPH + 2-dehydropantoate -> NADP+ + (R)-pantoate in the cytosol. 2-DEHYDROPANTOATE-REDUCT-RXN, no gene assigned.
- (R)-pantoate + beta;-alanine + ATP -> H+ + diphosphate + AMP + (R)-pantothenate in the cytosol. PANTOATE-BETA-ALANINE-LIG-RXN, encoded by GLYMA.18G172500 or GLYMA.08G355700.
- ATP + (R)-pantothenate -> H+ + ADP + (R)-4'-phosphopantothenate in the cytosol. PANTOTHENATE-KIN-RXN, encoded by GLYMA.20G071800 or GLYMA.08G285700 or GLYMA.05G037900 or GLYMA.18G139100 or GLYMA.13G146900 or GLYMA.06G182100 or GLYMA.06G245000 or GLYMA.10G122400 or GLYMA.17G089200.
- L-cysteine + CTP + (R)-4'-phosphopantothenate -> H+ + diphosphate + CMP + R-4'-phosphopantothenoyl-L-cysteine in the cytosol. P-PANTOCYSLIG-RXN, encoded by GLYMA.06G107500 or GLYMA.04G254600.
- H+ + R-4'-phosphopantothenoyl-L-cysteine -> CO2 + 4'-phosphopantetheine in the cytosol. P-PANTOCYSDECARB-RXN, encoded by GLYMA.18G223500 or GLYMA.09G266900 or GLYMA.18G223400 or GLYMA.18G223700 or GLYMA.07G082800 or GLYMA.09G267000 or GLYMA.09G167700 or GLYMA.18G223800 or GLYMA.03G020900.
- H+ + ATP + 4'-phosphopantetheine -> diphosphate + 3'-dephospho-CoA in the cytosol. PANTEPADENYLYLTRAN-RXN, encoded by GLYMA.02G276900 or GLYMA.01G173000.
- ATP + 3'-dephospho-CoA -> H+ + coenzyme A + ADP in the cytosol. DEPHOSPHOCOAKIN-RXN, encoded by GLYMA.06G269300 or GLYMA.03G212300 or GLYMA.19G209400.
- H+ + L-glutamate + ATP + GLT-tRNAs_c -> diphosphate + AMP + L-glutamyl-tRNAGlu in the cytosol. GLURS-RXN, encoded by GLYMA.10G125700 or GLYMA.14G153800 or GLYMA.10G141500 or GLYMA.07G124000 or GLYMA.03G097900 or GLYMA.20G090100.
- L-glutamyl-tRNAGlu + Protein-polymerisation-cost_c + Protein-processing-cost_c + Protein-tranlocation-cost_c -> GLT-tRNAs_c in the cytosol. pGLU_biomass, no gene assigned.
- L-glutamate + ATP + ammonium -> H+ + phosphate + ADP + L-glutamine in the cytosol. GLUTAMINESYN-RXN, encoded by GLYMA.12G109200 or GLYMA.10G060200 or GLYMA.15G102000 or GLYMA.09G173200 or GLYMA.13G210800 or GLYMA.07G104500 or GLYMA.02G244000 or GLYMA.02G127500 or GLYMA.15G186600 or GLYMA.18G041100 or GLYMA.14G213300 or GLYMA.14G213200 or GLYMA.11G215500 or GLYMA.02G243900.
- H2O + ATP + L-glutamine + L-glutamyl-tRNAGln -> H+ + L-glutamate + phosphate + ADP + L-glutaminyl-tRNAgln in the cytosol. 6.3.5.7-RXN, encoded by GLYMA.08G106200 or GLYMA.05G240000 or GLYMA.08G047100 or GLYMA.08G311400 or GLYMA.18G104200 or GLYMA.05G149500 or GLYMA.05G199000 or GLYMA.08G006300 or GLYMA.08G106000.
- L-glutaminyl-tRNAgln + Protein-polymerisation-cost_c + Protein-processing-cost_c + Protein-tranlocation-cost_c -> GLN-tRNAs_c in the cytosol. pGLN_biomass, no gene assigned.
- ATP + L-glutamine + GLN-tRNAs_c -> diphosphate + AMP + L-glutaminyl-tRNAgln in the cytosol. GLUTAMINE--TRNA-LIGASE-RXN, encoded by GLYMA.17G205500 or GLYMA.20G117100 or GLYMA.10G272800 or GLYMA.06G203400.
- H+ + L-glutamate -> CO2 + 4-AMINO-BUTYRATE_c in the cytosol. GLUTDECARBOX-RXN, encoded by GLYMA.08G091500 or GLYMA.02G241400 or GLYMA.14G211100 or GLYMA.16G218500 or GLYMA.11G213000 or GLYMA.05G136100 or GLYMA.09G168900 or GLYMA.08G091300 or GLYMA.08G091400 or GLYMA.18G043600.
- L-glutamate + ATP -> ADP + gamma;-L-glutamyl 5-phosphate in the cytosol. GLUTKIN-RXN, encoded by GLYMA.14G110800 or GLYMA.14G065600 or GLYMA.01G099800 or GLYMA.07G137300 or GLYMA.18G034300 or GLYMA.18G188000 or GLYMA.03G069400 or GLYMA.02G251100.
- beta;-D-fructofuranose 6-phosphate + L-glutamine <-> L-glutamate + D-glucosamine 6-phosphate in the cytosol. L-GLN-FRUCT-6-P-AMINOTRANS-RXN, encoded by GLYMA.09G249100 or GLYMA.18G243300.
- acetyl-CoA + D-glucosamine 6-phosphate -> H+ + coenzyme A + N-acetyl-D-glucosamine 6-phosphate in the cytosol. GLUCOSAMINEPNACETYLTRANS-RXN, encoded by GLYMA.02G126500 or GLYMA.04G224700 or GLYMA.04G163300 or GLYMA.06G162000 or GLYMA.03G195900.
- N-acetyl-alpha;-D-glucosamine 1-phosphate <-> N-acetyl-D-glucosamine 6-phosphate in the cytosol. PHOSACETYLGLUCOSAMINEMUT-RXN, encoded by GLYMA.16G093000 or GLYMA.01G201300 or GLYMA.01G201400 or GLYMA.20G095000 or GLYMA.16G093100 or GLYMA.07G096600 or GLYMA.16G093300.
- L-glutamate + 2-oxo-3-phenylpropanoate <-> 2-oxoglutarate + L-Phenylalanine in the cytosol. phenylalanine transaminase, encoded by GLYMA.06G235900 or GLYMA.12G161500 or GLYMA.06G235500.
- oxygen + 2-oxoglutarate + phytanoyl-CoA -> CO2 + succinate + 2-hydroxyphytanoyl-CoA in the cytosol. 1.14.11.18-RXN, encoded by GLYMA.20G017500 or GLYMA.07G219300.
- oxygen + 2-oxoglutarate + desacetoxyvindoline -> CO2 + succinate + 17-O-deacetylvindoline in the cytosol. 1.14.11.20-RXN, encoded by GLYMA.03G103700 or GLYMA.03G104100 or GLYMA.15G257400 or GLYMA.16G197500 or GLYMA.09G145400 or GLYMA.08G169900 or GLYMA.09G145200 or GLYMA.10G007500 or GLYMA.16G197700 or GLYMA.03G104200 or GLYMA.07G119700 or GLYMA.15G257500 or GLYMA.10G007700 or GLYMA.18G164100 or GLYMA.08G351800 or GLYMA.09G145000 or GLYMA.16G194700 or GLYMA.08G169700 or GLYMA.09G145300 or GLYMA.20G088400 or GLYMA.09G144800 or GLYMA.15G257600 or GLYMA.08G351900 or GLYMA.15G257300 or GLYMA.09G144900 or GLYMA.13G121700 or GLYMA.09G144700 or GLYMA.08G352000.
- H+ + NADPH + 2-oxoglutarate + L-lysine -> NADP+ + H2O + L-saccharopine in the cytosol. 1.5.1.8-RXN, encoded by GLYMA.13G115500 or GLYMA.17G044300.
- NAD + H2O + L-saccharopine -> H+ + NADH + 2-oxoglutarate + L-lysine in the cytosol. 1.5.1.7-RXN, encoded by GLYMA.13G115500 or GLYMA.17G044300.
- 2-oxoglutarate + CPD-468_c -> L-glutamate + 2K-ADIPATE_c in the cytosol. 2_AMINOADIPATE_AMINOTRANSFERASE_RXN_c, no gene assigned.
- H+ + NADPH + L-glutamate + ATP -> NADP+ + phosphate + ADP + L-GLUTAMATE GAMMA-SEMIALDEHYDE c in the cytosol. PROLINE-MULTI, no gene assigned.
- NAD + H2O + L-GLUTAMATE GAMMA-SEMIALDEHYDE c -> 2 H+ + NADH + L-glutamate in the cytosol. RXN-14116, encoded by GLYMA.17G097800 or GLYMA.05G029200 or GLYMA.17G097700 or GLYMA.20G086900 or GLYMA.05G029100.
- L-glutamate + 2-oxo-3-hydroxy-4-phosphobutanoate -> 2-oxoglutarate + 4-phospho-hydroxy-L-threonine in the cytosol. PSERTRANSAMPYR-RXN, encoded by GLYMA.19G232600 or GLYMA.02G041900 or GLYMA.01G159800 or GLYMA.11G084400.
- H+ + 2-oxoglutarate + isochorismate -> CO2 + 2-succinyl-5-enolpyruvyl-6-hydroxy-3-cyclohexene-1-carboxylate in the cytosol. 2.5.1.64-RXN, encoded by GLYMA.U045400 or GLYMA.15G277400 or GLYMA.U045500 or GLYMA.15G277100 or GLYMA.17G262200 or GLYMA.19G195600 or GLYMA.03G011400 or GLYMA.01G000100 or GLYMA.03G000400 or GLYMA.13G107000 or GLYMA.15G276800.
- 2-succinyl-5-enolpyruvyl-6-hydroxy-3-cyclohexene-1-carboxylate -> pyruvate + (1R,6R)-6-hydroxy-2-succinylcyclohexa-2,4-diene-1-carboxylate in the cytosol. RXN-9310, encoded by GLYMA.15G276800 or GLYMA.U045400 or GLYMA.15G277400 or GLYMA.U045500 or GLYMA.15G277100 or GLYMA.17G262200 or GLYMA.19G195600 or GLYMA.03G011400 or GLYMA.01G000100 or GLYMA.03G000400 or GLYMA.13G107000.
- (1R,6R)-6-hydroxy-2-succinylcyclohexa-2,4-diene-1-carboxylate -> H2O + 2-succinylbenzoate in the cytosol. O-SUCCINYLBENZOATE-COA-SYN-RXN, encoded by GLYMA.15G276800 or GLYMA.U045400 or GLYMA.15G277400 or GLYMA.U045500 or GLYMA.15G277100 or GLYMA.17G262200 or GLYMA.19G195600 or GLYMA.03G011400 or GLYMA.01G000100 or GLYMA.03G000400 or GLYMA.13G107000.
- coenzyme A + ATP + 2-succinylbenzoate -> diphosphate + AMP + 4-(2'-carboxyphenyl)-4-oxobutyryl-CoA in the cytosol. O-SUCCINYLBENZOATE-COA-LIG-RXN, encoded by GLYMA.09G024500 or GLYMA.15G130500.
- H+ + 4-(2'-carboxyphenyl)-4-oxobutyryl-CoA -> H2O + 1,4-dihydroxy-2-naphthoyl-CoA in the cytosol. NAPHTHOATE-SYN-RXN, encoded by GLYMA.08G285500 or GLYMA.18G139700.
- H2O + 1,4-dihydroxy-2-naphthoyl-CoA -> H+ + coenzyme A + 1,4-dihydroxy-2-naphthoate in the cytosol. RXN-9311, encoded by GLYMA.15G276800 or GLYMA.09G236400 or GLYMA.09G236500 or GLYMA.18G260800 or GLYMA.15G185800 or GLYMA.U045400 or GLYMA.09G236300 or GLYMA.15G277400 or GLYMA.U045500 or GLYMA.15G277100 or GLYMA.17G262200 or GLYMA.02G170200 or GLYMA.19G195600 or GLYMA.03G011400 or GLYMA.01G000100 or GLYMA.03G000400 or GLYMA.13G107000 or GLYMA.09G080500.
- H+ + all-trans-octaprenyl diphosphate + 1,4-dihydroxy-2-naphthoate -> CO2 + diphosphate + demethylmenaquinol-8 in the cytosol. DMK-RXN, no gene assigned.
- S-adenosyl-L-methionine + demethylmenaquinol-8 -> H+ + S-adenosyl-L-homocysteine + menaquinol-8 in the cytosol. ADOMET-DMK-METHYLTRANSFER-RXN, no gene assigned.
- H+ + 1,4-dihydroxy-2-naphthoate + all-trans-heptaprenyl diphosphate -> CO2 + diphosphate + demethylmenaquinol-7 in the cytosol. RXN-9190, no gene assigned.
- S-adenosyl-L-methionine + demethylmenaquinol-7 -> H+ + S-adenosyl-L-homocysteine + menaquinol-7 in the cytosol. RXN-9191, encoded by GLYMA.13G280900.
- H+ + all-trans-nonaprenyl diphosphate + 1,4-dihydroxy-2-naphthoate -> CO2 + diphosphate + demethylmenaquinol-9 in the cytosol. RXN-9204, no gene assigned.
- S-adenosyl-L-methionine + demethylmenaquinol-9 -> H+ + S-adenosyl-L-homocysteine + menaquinol-9 in the cytosol. RXN-9205, no gene assigned.
- H+ + 1,4-dihydroxy-2-naphthoate + all-trans-hexaprenyl diphosphate -> CO2 + diphosphate + demethylmenaquinol-6 in the cytosol. RXN-9217, no gene assigned.
- S-adenosyl-L-methionine + demethylmenaquinol-6 -> H+ + S-adenosyl-L-homocysteine + menaquinol-6 in the cytosol. RXN-9220, no gene assigned.
- coenzyme A + ATP + 2-succinylbenzoate -> phosphate + ADP + 4-(2'-carboxyphenyl)-4-oxobutyryl-CoA in the cytosol. RXN-7614, encoded by GLYMA.09G024500 or GLYMA.15G130500.
- pyruvate + L-Phenylalanine <-> L-ALPHA-ALANINE_c + 2-oxo-3-phenylpropanoate in the cytosol. 2.6.1.58-RXN, encoded by GLYMA.01G027400 or GLYMA.02G037600.
- L-ALPHA-ALANINE_c + malonate semialdehyde -> pyruvate + beta;-alanine in the cytosol. 2.6.1.18-RXN, no gene assigned.
- S-adenosyl-L-methionine + beta;-alanine -> H+ + S-adenosyl-L-homocysteine + N-methyl-beta;-alanine in the cytosol. RXN-6461, encoded by GLYMA.13G263200 or GLYMA.15G241100.
- S-adenosyl-L-methionine + N-methyl-beta;-alanine -> H+ + S-adenosyl-L-homocysteine + N,N-dimethyl-beta;-alanine in the cytosol. RXN-6462, encoded by GLYMA.13G263200 or GLYMA.15G241100.
- S-adenosyl-L-methionine + N,N-dimethyl-beta;-alanine -> H+ + S-adenosyl-L-homocysteine + beta;-alanine betaine in the cytosol. RXN-6464, encoded by GLYMA.13G263200 or GLYMA.15G241100.
- 2-oxoglutarate + D-alanine <-> pyruvate + D-glutamate in the cytosol. D-ALANINE-AMINOTRANSFERASE-RXN, encoded by GLYMA.19G237000.
- H+ + NADH + pyruvate -> NAD + (R)-lactate in the cytosol. DLACTDEHYDROGNAD-RXN, no gene assigned.
- 2 an oxidized c-type cytochrome + (R)-lactate -> 2 H+ + pyruvate + 2 a reduced c-type cytochrome in the cytosol. D-LACTATE-DEHYDROGENASE-CYTOCHROME-RXN, encoded by GLYMA.08G143300 or GLYMA.03G205500.
- H+ + NADH + pyruvate -> NAD + (S)-lactate in the cytosol. L-LACTATE-DEHYDROGENASE-RXN, encoded by GLYMA.05G058100 or GLYMA.17G140600 or GLYMA.11G031600 or GLYMA.01G210400.
- pyruvate + phosphate + ATP -> H+ + diphosphate + phosphoenolpyruvate + AMP in the cytosol. PYRUVATEORTHOPHOSPHATE-DIKINASE-RXN, encoded by GLYMA.17G020600 or GLYMA.07G253700 or GLYMA.06G252400.
- 2-phospho-D-glycerate <-> H2O + phosphoenolpyruvate in the cytosol. 2PGADEHYDRAT-RXN, encoded by GLYMA.15G235300 or GLYMA.19G068500 or GLYMA.04G157000 or GLYMA.03G190500 or GLYMA.19G190900 or GLYMA.02G304200 or GLYMA.15G207600 or GLYMA.04G144300 or GLYMA.14G009600 or GLYMA.04G173400 or GLYMA.09G153900 or GLYMA.06G208200 or GLYMA.16G204600.
- H+ + phosphoenolpyruvate + Sulfite -> (2R)-phospho-3-sulfolactate in the cytosol. 4.4.1.19-RXN, encoded by GLYMA.07G186900 or GLYMA.08G062300.
- H2O + phosphoenolpyruvate + D-arabinose 5-phosphate -> phosphate + 3-deoxy-D-manno-octulosonate 8-phosphate in the cytosol. KDO-8PSYNTH-RXN, encoded by GLYMA.18G248300 or GLYMA.09G244900.
- H2O + 3-deoxy-D-manno-octulosonate 8-phosphate -> phosphate + 3-deoxy-D-manno-octulosonate in the cytosol. KDO-8PPHOSPHAT-RXN, no gene assigned.
- CTP + 3-deoxy-D-manno-octulosonate -> diphosphate + CMP-3-deoxy-D-manno-octulosonate in the cytosol. CPM-KDOSYNTH-RXN, encoded by GLYMA.17G115900 or GLYMA.06G245100 or GLYMA.12G151500.
- CMP-3-deoxy-D-manno-octulosonate + lipid IVA -> H+ + CMP + alpha;-Kdo-(2rarr;6)-lipid IVA in the cytosol. KDOTRANS-RXN, encoded by GLYMA.13G150200 or GLYMA.10G065300.
- CMP-3-deoxy-D-manno-octulosonate + alpha;-Kdo-(2rarr;6)-lipid IVA -> H+ + CMP + alpha;-Kdo-(2->4)-alpha;-Kdo-(2->6)-lipid IVA in the cytosol. KDOTRANS2-RXN, encoded by GLYMA.13G150200 or GLYMA.10G065300.
- phosphoenolpyruvate + hydrogen carbonate -> phosphate + Oxaloacetate in the cytosol. PEPCARBOX-RXN, encoded by GLYMA.02G118400 or GLYMA.13G290700 or GLYMA.02G117600 or GLYMA.02G118200 or GLYMA.06G229900 or GLYMA.13G270400 or GLYMA.12G161300 or GLYMA.02G130700 or GLYMA.02G117700 or GLYMA.01G091000 or GLYMA.10G205500 or GLYMA.02G117900 or GLYMA.02G117500 or GLYMA.06G277500 or GLYMA.12G229400 or GLYMA.12G210600.
- GTP + Oxaloacetate -> CO2 + phosphoenolpyruvate + GDP in the cytosol. 4.1.1.32-RXN, encoded by GLYMA.08G273100 or GLYMA.01G019200 or GLYMA.04G089700 or GLYMA.09G203500 or GLYMA.01G097400 or GLYMA.06G001500.
- H+ + ADP + phosphoenolpyruvate -> pyruvate + ATP in the cytosol. PEPDEPHOS-RXN, encoded by GLYMA.10G227800 or GLYMA.20G189300 or GLYMA.10G141600 or GLYMA.20G136200 or GLYMA.12G072800 or GLYMA.10G201100 or GLYMA.08G226500 or GLYMA.07G224800 or GLYMA.10G065000 or GLYMA.02G165300 or GLYMA.10G178900 or GLYMA.13G061000 or GLYMA.16G152300 or GLYMA.02G071000 or GLYMA.13G149800 or GLYMA.05G000700 or GLYMA.16G173100 or GLYMA.01G200200 or GLYMA.20G211200 or GLYMA.02G071100 or GLYMA.10G255100 or GLYMA.09G126300 or GLYMA.20G164500 or GLYMA.03G189700 or GLYMA.20G024800 or GLYMA.19G000700 or GLYMA.02G165000 or GLYMA.19G190100 or GLYMA.11G041900 or GLYMA.05G095000 or GLYMA.05G098000.
- pyruvate + L-Tryptophan <-> L-ALPHA-ALANINE_c + indole-3-pyruvate in the cytosol. L-tryptophan--pyruvate aminotransferase, encoded by GLYMA.01G027400 or GLYMA.04G186700 or GLYMA.05G040400 or GLYMA.06G179000 or GLYMA.02G037600 or GLYMA.17G086500.
- H+ + NADPH + oxygen + indole-3-pyruvate -> NADP+ + CO2 + H2O + indole-3-acetate in the cytosol. indole-3-pyruvate monooxygenase, encoded by GLYMA.17G205800 or GLYMA.17G189700 or GLYMA.03G169600 or GLYMA.04G079700 or GLYMA.10G041800 or GLYMA.06G081300 or GLYMA.06G120700 or GLYMA.19G206200 or GLYMA.13G128800 or GLYMA.14G141200 or GLYMA.20G080000 or GLYMA.09G190700 or GLYMA.10G128700 or GLYMA.04G070100 or GLYMA.05G231100 or GLYMA.07G086200 or GLYMA.08G038600 or GLYMA.03G208900 or GLYMA.14G128200 or GLYMA.04G213600 or GLYMA.06G152700 or GLYMA.06G072100 or GLYMA.19G170800 or GLYMA.04G242500.
- UDP-alpha;-D-glucose + indole-3-acetate -> UDP + indole-3-acetyl-beta;-1-D-glucose in the cytosol. 2.4.1.121-RXN, encoded by GLYMA.02G231000 or GLYMA.11G164600 or GLYMA.14G198100 or GLYMA.14G198300 or GLYMA.10G262700 or GLYMA.17G166500.
- indole-3-acetyl-beta;-1-D-glucose <-> indole-3-acetyl-beta;-4-D-glucose in the cytosol. RXN-3121, no gene assigned.
- indole-3-acetyl-beta;-1-D-glucose <-> indole-3-acetyl-beta;-6-D-glucose in the cytosol. RXN-3122, no gene assigned.
- indole-3-acetate + ATP + Glycine -> H+ + diphosphate + AMP + indole-3-acetyl-glycine in the cytosol. RXN-10429, encoded by GLYMA.02G154600 or GLYMA.17G165500 or GLYMA.10G019700 or GLYMA.05G101300 or GLYMA.17G165300 or GLYMA.02G125600 or GLYMA.11G051600 or GLYMA.01G190600 or GLYMA.12G103500 or GLYMA.06G301000 or GLYMA.06G260800 or GLYMA.13G304000 or GLYMA.12G197800 or GLYMA.12G141000 or GLYMA.13G284600 or GLYMA.12G216700.
- L-Isoleucine + indole-3-acetate + ATP -> H+ + diphosphate + AMP + indole-3-acetyl-isoleucine in the cytosol. RXN-10430, encoded by GLYMA.17G165500 or GLYMA.05G101300 or GLYMA.17G165300 or GLYMA.02G125600 or GLYMA.11G051600 or GLYMA.01G190600 or GLYMA.12G103500 or GLYMA.06G301000 or GLYMA.06G260800 or GLYMA.13G304000 or GLYMA.12G197800 or GLYMA.12G141000 or GLYMA.13G284600 or GLYMA.12G216700.
- indole-3-acetate + ATP + L-Tyrosine -> H+ + diphosphate + AMP + indole-3-acetyl-tyrosine in the cytosol. RXN-10432, encoded by GLYMA.02G154600 or GLYMA.17G165500 or GLYMA.10G019700 or GLYMA.05G101300 or GLYMA.17G165300 or GLYMA.02G125600 or GLYMA.11G051600 or GLYMA.01G190600 or GLYMA.12G103500 or GLYMA.06G301000 or GLYMA.06G260800 or GLYMA.13G304000 or GLYMA.12G197800 or GLYMA.12G141000 or GLYMA.13G284600 or GLYMA.12G216700.